Path2Models BMID000000141256: Bisphenol degradation
Organism: Burkholderia sp. CCGE1001
4 reactions and 2 genes.
The model assigns no subsystems; reactions are grouped by the KEGG pathway of their KEGG reaction, so a group may be only a fragment of its pathway. Arrows are two-way because the pipeline did not curate directions.

1. R06883, EC 1.14.-.-
   H2O + 1,2-bis(4-hydroxyphenyl)propan-2-ol + NAD(+) ⇌ H(+) + NADH(2-) + bisphenol A + dioxygen  (intracellular)
   Genes: BC1001_1737 or BC1001_3509

2. R06888, EC 1.14.-.-
   H2O + 2,3-Bis(4-hydroxyphenyl)-1,2-propanediol + NAD(+) ⇌ H(+) + NADH(2-) + 2,2-bis(4-hydroxyphenyl)-1-propanol + dioxygen  (intracellular)
   Genes: BC1001_1737 or BC1001_3509

3. R09102, EC 1.14.-.-
   Bis(4-hydroxyphenyl)methane ⇌ Bis(4-hydroxyphenyl)methanol  (intracellular)
   Genes: BC1001_1737 or BC1001_3509

4. R09104, EC 1.14.-.-
   4,4'-Dihydroxybenzophenone ⇌ 4-Hydroxyphenyl-4-hydroxybenzoate  (intracellular)
   Genes: BC1001_1737 or BC1001_3509